Glyoxylate and dicarboxylate metabolism in Anaeromassilibacillus sp. An250 (metagenomic species pangenome msp_1356)
Subsystem of Gut microbiome atlas model msp_1356, a genome-scale metabolic model of Anaeromassilibacillus sp. An250 (metagenomic species pangenome msp_1356). It holds 3 reactions.
The model file names no subsystems; reactions are grouped by the subsystem or pathway that their identifiers have in BiGG, VMH, KEGG or MetaCyc, so a group may be only a fragment of its pathway.

- NAD + Formate -> NADH + CO2 in the cytosol. Formate:NAD+ oxidoreductase (EC 1.2.1.2), no gene assigned.
- H2O + 2-Phosphoglycolate -> Phosphate + H+ + Glycolate in the cytosol. 2-Phosphoglycolate phosphohydrolase (EC 3.1.3.18), no gene assigned.
- 2-Oxoglutarate + L-Glutamine + 2 H+ + 2 Reducedferredoxin -> 2 L-Glutamate + 2 Oxidizedferredoxin in the cytosol. L-Glutamate:ferredoxin oxidoreductase (transaminating) (EC 1.4.7.1), no gene assigned.